AGORA2 Yersinia enterocolitica subsp palearctica YE 149: Zeatin biosynthesis
Organism: Yersinia enterocolitica subsp palearctica YE 149
3 reactions and 4 genes.

1. 2-Isopentenyl-diphosphate:ATP delta2-isopentenyltransferase
   ATP + Dimethylallyl diphosphate + H+ ⇌ Isopentenyladenosine-5-triphosphate + Diphosphate  (cytosol)
   Genes: WP_005156282.1 or YE149_RS03630

2. O-Acetyl-L-serine acetate-lyase (adding N6-substituted adenine)
   O-Acetyl-L-serine + trans-Zeatin ⇌ Acetate + H+ + Lupinate  (cytosol)
   Genes: WP_005159009.1 or WP_005161514.1

3. 2-Isopentenyl-diphosphate:ADP delta2-isopentenyltransferase
   ADP + Dimethylallyl diphosphate + H+ ⇌ Isopnetenyladenosine-5-diphosphate + Diphosphate  (cytosol)
   Genes: WP_005156282.1 or YE149_RS03630